Pseudomonas_E_iridis_S13_bc10_testmultiplegenomes (TheMEMOLab/SalmonMicrobialGenomeAtlas_SMGA): Fatty acid synthesis (part 1 of 2)
Organism: an organism or community that the file does not name
102 reactions and 38 genes.

1. 10-methyl-3-hydroxy-dodecanoyl-ACP hydro-lyase (3HAD10M12)
   10-methyl-3-hydroxy-dodecanoyl-ACP => 10-methyl-trans-dodec-2-enoyl-ACP + Water  (cytosol)
   Genes: Pseudomonas_E_iridis_S13_bc10__testmultiplegenomes.RAST.CDS.3325 or Pseudomonas_E_iridis_S13_bc10__testmultiplegenomes.RAST.CDS.274

2. 10-methyl-trans-dodec-2-enoyl-ACPNAD+ oxidoreductase (A-specific) (EAR10M12x)
   10-methyl-trans-dodec-2-enoyl-ACP + proton + Nicotinamide adenine dinucleotide - reduced => 10-methyl-dodecanoyl-ACP + Nicotinamide adenine dinucleotide  (cytosol)
   Genes: Pseudomonas_E_iridis_S13_bc10__testmultiplegenomes.RAST.CDS.2035

3. 11-methyl-3-hydroxy-dodecanoyl-ACP hydro-lyase (3HAD11M12)
   11-methyl-3-hydroxy-dodecanoyl-ACP => 11-methyl-trans-dodec-2-enoyl-ACP + Water  (cytosol)
   Genes: Pseudomonas_E_iridis_S13_bc10__testmultiplegenomes.RAST.CDS.274 or Pseudomonas_E_iridis_S13_bc10__testmultiplegenomes.RAST.CDS.3325

4. 11-methyl-trans-dodec-2-enoyl-ACPNAD+ oxidoreductase (A-specific) (EAR11M12x)
   11-methyl-trans-dodec-2-enoyl-ACP + proton + Nicotinamide adenine dinucleotide - reduced => 11-methyl-dodecanoyl-ACP + Nicotinamide adenine dinucleotide  (cytosol)
   Genes: Pseudomonas_E_iridis_S13_bc10__testmultiplegenomes.RAST.CDS.2035

5. 3-hydroxyacyl-[acyl-carrier-protein] dehydratase (n-C12:1) (3HAD121), EC 4.2.1.61
   (R)-3-hydroxy-cis-dodec-5-enoyl-[acyl-carrier protein] => Water + trans-3-cis-5-dodecenoyl-[acyl-carrier protein]  (cytosol)
   Genes: Pseudomonas_E_iridis_S13_bc10__testmultiplegenomes.RAST.CDS.274 or Pseudomonas_E_iridis_S13_bc10__testmultiplegenomes.RAST.CDS.3325

6. 12-methyl-3-hydroxy-tetra-decanoyl-ACP hydro-lyase (3HAD12M14)
   12-methyl-3-hydroxy-tetra-decanoyl-ACP => 12-methyl-trans-tetra-dec-2-enoyl-ACP + Water  (cytosol)
   Genes: Pseudomonas_E_iridis_S13_bc10__testmultiplegenomes.RAST.CDS.274

7. 12-methyl-trans-tetra-dec-2-enoyl-ACPNAD+ oxidoreductase (A-specific) (EAR12M14x)
   12-methyl-trans-tetra-dec-2-enoyl-ACP + proton + Nicotinamide adenine dinucleotide - reduced => 12-methyl-tetra-decanoyl-ACP + Nicotinamide adenine dinucleotide  (cytosol)
   Genes: Pseudomonas_E_iridis_S13_bc10__testmultiplegenomes.RAST.CDS.2035

8. 13-methyl-3-hydroxy-tetra-decanoyl-ACP hydro-lyase (3HAD13M14)
   13-methyl-3-hydroxy-tetra-decanoyl-ACP => 13-methyl-trans-tetra-dec-2-enoyl-ACP + Water  (cytosol)
   Genes: Pseudomonas_E_iridis_S13_bc10__testmultiplegenomes.RAST.CDS.274

9. 13-methyl-trans-tetra-dec-2-enoyl-ACPNAD+ oxidoreductase (A-specific) (EAR13M14x)
   13-methyl-trans-tetra-dec-2-enoyl-ACP + proton + Nicotinamide adenine dinucleotide - reduced => 13-methyl-tetra-decanoyl-ACP + Nicotinamide adenine dinucleotide  (cytosol)
   Genes: Pseudomonas_E_iridis_S13_bc10__testmultiplegenomes.RAST.CDS.2035

10. 3-hydroxyacyl-[acyl-carrier-protein] dehydratase (n-C14:1) (3HAD141), EC 4.2.1.61
   (R)-3-hydroxy-cis-myristol-7-eoyl-[acyl-carrier protein] => Water + trans-3-cis-7-myristoleoyl-[acyl-carrier protein]  (cytosol)
   Genes: Pseudomonas_E_iridis_S13_bc10__testmultiplegenomes.RAST.CDS.3325 or Pseudomonas_E_iridis_S13_bc10__testmultiplegenomes.RAST.CDS.274

11. 14-methyl-3-hydroxy-hexa-decanoyl-ACP hydro-lyase (3HAD14M16)
   14-methyl-3-hydroxy-hexa-decanoyl-ACP => 14-methyl-trans-hexa-dec-2-enoyl-ACP + Water  (cytosol)
   Genes: Pseudomonas_E_iridis_S13_bc10__testmultiplegenomes.RAST.CDS.3325 or Pseudomonas_E_iridis_S13_bc10__testmultiplegenomes.RAST.CDS.274

12. 14-methyl-trans-hexa-dec-2-enoyl-ACPNAD+ oxidoreductase (A-specific) (EAR14M16x)
   14-methyl-trans-hexa-dec-2-enoyl-ACP + proton + Nicotinamide adenine dinucleotide - reduced => 14-methyl-hexa-decanoyl-ACP + Nicotinamide adenine dinucleotide  (cytosol)
   Genes: Pseudomonas_E_iridis_S13_bc10__testmultiplegenomes.RAST.CDS.2035

13. 15-methyl-3-hydroxy-hexa-decanoyl-ACP hydro-lyase (3HAD15M16)
   15-methyl-3-hydroxy-hexa-decanoyl-ACP => 15-methyl-trans-hexa-dec-2-enoyl-ACP + Water  (cytosol)
   Genes: Pseudomonas_E_iridis_S13_bc10__testmultiplegenomes.RAST.CDS.274 or Pseudomonas_E_iridis_S13_bc10__testmultiplegenomes.RAST.CDS.3325

14. 15-methyl-trans-hexa-dec-2-enoyl-ACPNAD+ oxidoreductase (A-specific) (EAR15M16x)
   15-methyl-trans-hexa-dec-2-enoyl-ACP + proton + Nicotinamide adenine dinucleotide - reduced => 15-methyl-hexa-decanoyl-ACP + Nicotinamide adenine dinucleotide  (cytosol)
   Genes: Pseudomonas_E_iridis_S13_bc10__testmultiplegenomes.RAST.CDS.2035

15. 3-hydroxyacyl-[acyl-carrier-protein] dehydratase (n-C16:1) (3HAD161), EC 4.2.1.61
   (R)-3-hydroxy-cis-palm-9-eoyl-[acyl-carrier protein] => Water + trans-3-cis-9-palmitoleoyl-[acyl-carrier protein]  (cytosol)
   Genes: Pseudomonas_E_iridis_S13_bc10__testmultiplegenomes.RAST.CDS.274

16. 3-hydroxyacyl-[acyl-carrier-protein] dehydratase (n-C18:1) (3HAD181), EC 4.2.1.61
   (R)-3-hydroxy-cis-vacc-11-enoyl-[acyl-carrier protein] => Water + trans-3-cis-11-vacceoyl-[acyl-carrier protein]  (cytosol)
   Genes: Pseudomonas_E_iridis_S13_bc10__testmultiplegenomes.RAST.CDS.274

17. 4-methyl-3-hydroxy-hexanoyl-ACP hydro-lyase (3HAD4M6)
   4-methyl-3-hydroxy-hexanoyl-ACP => 4-methyl-trans-hex-2-enoyl-ACP + Water  (cytosol)
   Genes: Pseudomonas_E_iridis_S13_bc10__testmultiplegenomes.RAST.CDS.3325 or Pseudomonas_E_iridis_S13_bc10__testmultiplegenomes.RAST.CDS.274

18. 4-methyl-trans-hex-2-enoyl-ACPNAD+ oxidoreductase (A-specific) (EAR4M6x)
   4-methyl-trans-hex-2-enoyl-ACP + proton + Nicotinamide adenine dinucleotide - reduced => 4-methyl-hexanoyl-ACP + Nicotinamide adenine dinucleotide  (cytosol)
   Genes: Pseudomonas_E_iridis_S13_bc10__testmultiplegenomes.RAST.CDS.2035

19. 5-methyl-3-hydroxy-hexanoyl-ACP hydro-lyase (3HAD5M6)
   5-methyl-3-hydroxy-hexanoyl-ACP => 5-methyl-trans-hex-2-enoyl-ACP + Water  (cytosol)
   Genes: Pseudomonas_E_iridis_S13_bc10__testmultiplegenomes.RAST.CDS.3325 or Pseudomonas_E_iridis_S13_bc10__testmultiplegenomes.RAST.CDS.274

20. 5-methyl-trans-hex-2-enoyl-ACPNAD+ oxidoreductase (A-specific) (EAR5M6x)
   5-methyl-trans-hex-2-enoyl-ACP + proton + Nicotinamide adenine dinucleotide - reduced => 5-methyl-hexanoyl-ACP + Nicotinamide adenine dinucleotide  (cytosol)
   Genes: Pseudomonas_E_iridis_S13_bc10__testmultiplegenomes.RAST.CDS.2035

21. 6-methyl-3-hydroxy-octanoyl-ACP hydro-lyase (3HAD6M8)
   6-methyl-3-hydroxy-octanoyl-ACP => 6-methyl-trans-oct-2-enoyl-ACP + Water  (cytosol)
   Genes: Pseudomonas_E_iridis_S13_bc10__testmultiplegenomes.RAST.CDS.274

22. 6-methyl-trans-oct-2-enoyl-ACPNAD+ oxidoreductase (A-specific) (EAR6M8x)
   6-methyl-trans-oct-2-enoyl-ACP + proton + Nicotinamide adenine dinucleotide - reduced => 6-methyl-octanoyl-ACP + Nicotinamide adenine dinucleotide  (cytosol)
   Genes: Pseudomonas_E_iridis_S13_bc10__testmultiplegenomes.RAST.CDS.2035

23. 7-methyl-3-hydroxy-octanoyl-ACP hydro-lyase (3HAD7M8)
   7-methyl-3-hydroxy-octanoyl-ACP => 7-methyl-trans-oct-2-enoyl-ACP + Water  (cytosol)
   Genes: Pseudomonas_E_iridis_S13_bc10__testmultiplegenomes.RAST.CDS.3325 or Pseudomonas_E_iridis_S13_bc10__testmultiplegenomes.RAST.CDS.274

24. 7-methyl-trans-oct-2-enoyl-ACPNAD+ oxidoreductase (A-specific) (EAR7M8x)
   7-methyl-trans-oct-2-enoyl-ACP + proton + Nicotinamide adenine dinucleotide - reduced => 7-methyl-octanoyl-ACP + Nicotinamide adenine dinucleotide  (cytosol)
   Genes: Pseudomonas_E_iridis_S13_bc10__testmultiplegenomes.RAST.CDS.2035

25. 8-methyl-3-hydroxy-decanoyl-ACP hydro-lyase (3HAD8M10)
   8-methyl-3-hydroxy-decanoyl-ACP => 8-methyl-trans-dec-2-enoyl-ACP + Water  (cytosol)
   Genes: Pseudomonas_E_iridis_S13_bc10__testmultiplegenomes.RAST.CDS.274

26. 8-methyl-trans-dec-2-enoyl-ACPNAD+ oxidoreductase (A-specific) (EAR8M10x)
   8-methyl-trans-dec-2-enoyl-ACP + proton + Nicotinamide adenine dinucleotide - reduced => 8-methyl-decanoyl-ACP + Nicotinamide adenine dinucleotide  (cytosol)
   Genes: Pseudomonas_E_iridis_S13_bc10__testmultiplegenomes.RAST.CDS.2035

27. 9-methyl-3-hydroxy-decanoyl-ACP hydro-lyase (3HAD9M10)
   9-methyl-3-hydroxy-decanoyl-ACP => 9-methyl-trans-dec-2-enoyl-ACP + Water  (cytosol)
   Genes: Pseudomonas_E_iridis_S13_bc10__testmultiplegenomes.RAST.CDS.274

28. 9-methyl-trans-dec-2-enoyl-ACPNAD+ oxidoreductase (A-specific) (EAR9M10x)
   9-methyl-trans-dec-2-enoyl-ACP + proton + Nicotinamide adenine dinucleotide - reduced => 9-methyl-decanoyl-ACP + Nicotinamide adenine dinucleotide  (cytosol)
   Genes: Pseudomonas_E_iridis_S13_bc10__testmultiplegenomes.RAST.CDS.2035

29. acyl-CoA dehydrogenase (hexanoyl-CoA) (ACOAD2f), EC 1.3.99.3
   Flavin adenine dinucleotide oxidized + Hexanoyl-CoA (n-C6:0CoA) <=> Flavin adenine dinucleotide reduced + trans-Hex-2-enoyl-CoA  (cytosol)
   Genes: Pseudomonas_E_iridis_S13_bc10__testmultiplegenomes.RAST.CDS.1562 or (Pseudomonas_E_iridis_S13_bc10__testmultiplegenomes.RAST.CDS.5323 or Pseudomonas_E_iridis_S13_bc10__testmultiplegenomes.RAST.CDS.4246 or Pseudomonas_E_iridis_S13_bc10__testmultiplegenomes.RAST.CDS.837 or Pseudomonas_E_iridis_S13_bc10__testmultiplegenomes.RAST.CDS.2616 or Pseudomonas_E_iridis_S13_bc10__testmultiplegenomes.RAST.CDS.5324 or Pseudomonas_E_iridis_S13_bc10__testmultiplegenomes.RAST.CDS.305 or Pseudomonas_E_iridis_S13_bc10__testmultiplegenomes.RAST.CDS.5587 or Pseudomonas_E_iridis_S13_bc10__testmultiplegenomes.RAST.CDS.4245 or Pseudomonas_E_iridis_S13_bc10__testmultiplegenomes.RAST.CDS.3144) or Pseudomonas_E_iridis_S13_bc10__testmultiplegenomes.RAST.CDS.5069

30. 3-hydroxyacyl-CoA dehydratase (3-hydroxyhexanoyl-CoA) (ECOAH2), EC 4.2.1.17, 4.2.1.74
   (S)-3-Hydroxyhexanoyl-CoA <=> Water + trans-Hex-2-enoyl-CoA  (cytosol)
   Genes: (Pseudomonas_E_iridis_S13_bc10__testmultiplegenomes.RAST.CDS.1563 or Pseudomonas_E_iridis_S13_bc10__testmultiplegenomes.RAST.CDS.820) or (Pseudomonas_E_iridis_S13_bc10__testmultiplegenomes.RAST.CDS.25 or Pseudomonas_E_iridis_S13_bc10__testmultiplegenomes.RAST.CDS.616 or Pseudomonas_E_iridis_S13_bc10__testmultiplegenomes.RAST.CDS.821 or Pseudomonas_E_iridis_S13_bc10__testmultiplegenomes.RAST.CDS.2694 or Pseudomonas_E_iridis_S13_bc10__testmultiplegenomes.RAST.CDS.4206)

31. acyl-CoA dehydrogenase (octanoyl-CoA) (ACOAD3f), EC 1.3.3.6, 1.3.8.7, 1.3.8.8
   Flavin adenine dinucleotide oxidized + Octanoyl-CoA (n-C8:0CoA) <=> Flavin adenine dinucleotide reduced + trans-Oct-2-enoyl-CoA  (cytosol)
   Genes: Pseudomonas_E_iridis_S13_bc10__testmultiplegenomes.RAST.CDS.1562 or (Pseudomonas_E_iridis_S13_bc10__testmultiplegenomes.RAST.CDS.5323 or Pseudomonas_E_iridis_S13_bc10__testmultiplegenomes.RAST.CDS.2616 or Pseudomonas_E_iridis_S13_bc10__testmultiplegenomes.RAST.CDS.4246 or Pseudomonas_E_iridis_S13_bc10__testmultiplegenomes.RAST.CDS.837 or Pseudomonas_E_iridis_S13_bc10__testmultiplegenomes.RAST.CDS.5324 or Pseudomonas_E_iridis_S13_bc10__testmultiplegenomes.RAST.CDS.305 or Pseudomonas_E_iridis_S13_bc10__testmultiplegenomes.RAST.CDS.5587 or Pseudomonas_E_iridis_S13_bc10__testmultiplegenomes.RAST.CDS.3144 or Pseudomonas_E_iridis_S13_bc10__testmultiplegenomes.RAST.CDS.4245)

32. 3-hydroxyacyl-CoA dehydratase (3-hydroxyoctanoyl-CoA) (ECOAH3), EC 4.2.1.17, 4.2.1.74
   (S)-3-Hydroxyoctanoyl-CoA <=> Water + trans-Oct-2-enoyl-CoA  (cytosol)
   Genes: (Pseudomonas_E_iridis_S13_bc10__testmultiplegenomes.RAST.CDS.821 or Pseudomonas_E_iridis_S13_bc10__testmultiplegenomes.RAST.CDS.25 or Pseudomonas_E_iridis_S13_bc10__testmultiplegenomes.RAST.CDS.616 or Pseudomonas_E_iridis_S13_bc10__testmultiplegenomes.RAST.CDS.2694 or Pseudomonas_E_iridis_S13_bc10__testmultiplegenomes.RAST.CDS.4206) or (Pseudomonas_E_iridis_S13_bc10__testmultiplegenomes.RAST.CDS.1563 or Pseudomonas_E_iridis_S13_bc10__testmultiplegenomes.RAST.CDS.820)

33. acyl-CoA dehydrogenase (decanoyl-CoA) (ACOAD4f), EC 1.3.99.3
   Decanoyl-CoA (n-C10:0CoA) + Flavin adenine dinucleotide oxidized <=> trans-Dec-2-enoyl-CoA + Flavin adenine dinucleotide reduced  (cytosol)
   Genes: Pseudomonas_E_iridis_S13_bc10__testmultiplegenomes.RAST.CDS.1562 or (Pseudomonas_E_iridis_S13_bc10__testmultiplegenomes.RAST.CDS.4246 or Pseudomonas_E_iridis_S13_bc10__testmultiplegenomes.RAST.CDS.837 or Pseudomonas_E_iridis_S13_bc10__testmultiplegenomes.RAST.CDS.2616 or Pseudomonas_E_iridis_S13_bc10__testmultiplegenomes.RAST.CDS.5323 or Pseudomonas_E_iridis_S13_bc10__testmultiplegenomes.RAST.CDS.305 or Pseudomonas_E_iridis_S13_bc10__testmultiplegenomes.RAST.CDS.5324 or Pseudomonas_E_iridis_S13_bc10__testmultiplegenomes.RAST.CDS.5587 or Pseudomonas_E_iridis_S13_bc10__testmultiplegenomes.RAST.CDS.4245 or Pseudomonas_E_iridis_S13_bc10__testmultiplegenomes.RAST.CDS.3144)

34. 3-hydroxyacyl-CoA dehydratase (3-hydroxydecanoyl-CoA) (ECOAH4), EC 4.2.1.17, 4.2.1.74
   (S)-3-Hydroxydecanoyl-CoA <=> trans-Dec-2-enoyl-CoA + Water  (cytosol)
   Genes: (Pseudomonas_E_iridis_S13_bc10__testmultiplegenomes.RAST.CDS.821 or Pseudomonas_E_iridis_S13_bc10__testmultiplegenomes.RAST.CDS.616 or Pseudomonas_E_iridis_S13_bc10__testmultiplegenomes.RAST.CDS.25 or Pseudomonas_E_iridis_S13_bc10__testmultiplegenomes.RAST.CDS.4206 or Pseudomonas_E_iridis_S13_bc10__testmultiplegenomes.RAST.CDS.2694) or (Pseudomonas_E_iridis_S13_bc10__testmultiplegenomes.RAST.CDS.820 or Pseudomonas_E_iridis_S13_bc10__testmultiplegenomes.RAST.CDS.1563)

35. acyl-CoA dehydrogenase (dodecanoyl-CoA) (ACOAD5f), EC 1.3.3.6, 1.3.8.7, 1.3.8.8
   Dodecanoyl-CoA (n-C12:0CoA) + Flavin adenine dinucleotide oxidized <=> trans-Dodec-2-enoyl-CoA + Flavin adenine dinucleotide reduced  (cytosol)
   Genes: Pseudomonas_E_iridis_S13_bc10__testmultiplegenomes.RAST.CDS.1562 or (Pseudomonas_E_iridis_S13_bc10__testmultiplegenomes.RAST.CDS.5587 or Pseudomonas_E_iridis_S13_bc10__testmultiplegenomes.RAST.CDS.4245 or Pseudomonas_E_iridis_S13_bc10__testmultiplegenomes.RAST.CDS.3144 or Pseudomonas_E_iridis_S13_bc10__testmultiplegenomes.RAST.CDS.4246 or Pseudomonas_E_iridis_S13_bc10__testmultiplegenomes.RAST.CDS.837 or Pseudomonas_E_iridis_S13_bc10__testmultiplegenomes.RAST.CDS.2616 or Pseudomonas_E_iridis_S13_bc10__testmultiplegenomes.RAST.CDS.5323 or Pseudomonas_E_iridis_S13_bc10__testmultiplegenomes.RAST.CDS.305 or Pseudomonas_E_iridis_S13_bc10__testmultiplegenomes.RAST.CDS.5324)

36. 3-hydroxyacyl-CoA dehydratase (3-hydroxydodecanoyl-CoA) (ECOAH5), EC 4.2.1.17, 4.2.1.74
   (S)-3-Hydroxydodecanoyl-CoA <=> trans-Dodec-2-enoyl-CoA + Water  (cytosol)
   Genes: (Pseudomonas_E_iridis_S13_bc10__testmultiplegenomes.RAST.CDS.2694 or Pseudomonas_E_iridis_S13_bc10__testmultiplegenomes.RAST.CDS.4206 or Pseudomonas_E_iridis_S13_bc10__testmultiplegenomes.RAST.CDS.25 or Pseudomonas_E_iridis_S13_bc10__testmultiplegenomes.RAST.CDS.616 or Pseudomonas_E_iridis_S13_bc10__testmultiplegenomes.RAST.CDS.821) or (Pseudomonas_E_iridis_S13_bc10__testmultiplegenomes.RAST.CDS.1563 or Pseudomonas_E_iridis_S13_bc10__testmultiplegenomes.RAST.CDS.820)

37. 10-methyl-trans-undec-2-enoyl-ACPNAD+ oxidoreductase (A-specific) (EAR10M11x)
   10-methyl-trans-undec-2-enoyl-ACP + proton + Nicotinamide adenine dinucleotide - reduced => 10-methyl-undecanoyl-ACP + Nicotinamide adenine dinucleotide  (cytosol)
   Genes: Pseudomonas_E_iridis_S13_bc10__testmultiplegenomes.RAST.CDS.2035

38. 12-methyl-trans-tridec-2-enoyl-ACPNAD+ oxidoreductase (A-specific) (EAR12M13x)
   12-methyl-trans-tridec-2-enoyl-ACP + proton + Nicotinamide adenine dinucleotide - reduced => 12-methyl-tridecanoyl-ACP + Nicotinamide adenine dinucleotide  (cytosol)
   Genes: Pseudomonas_E_iridis_S13_bc10__testmultiplegenomes.RAST.CDS.2035

39. 14-methyl-trans-pentadec-2-enoyl-ACPNAD+ oxidoreductase (A-specific) (EAR14M15x)
   14-methyl-trans-pentadec-2-enoyl-ACP + proton + Nicotinamide adenine dinucleotide - reduced => 14-methyl-pentadecanoyl-ACP + Nicotinamide adenine dinucleotide  (cytosol)
   Genes: Pseudomonas_E_iridis_S13_bc10__testmultiplegenomes.RAST.CDS.2035

40. 4-methyl-trans-pent-2-enoyl-ACPNAD+ oxidoreductase (A-specific) (EAR4M5x)
   4-methyl-trans-pent-2-enoyl-ACP + proton + Nicotinamide adenine dinucleotide - reduced => 4-methyl-pentanoyl-ACP + Nicotinamide adenine dinucleotide  (cytosol)
   Genes: Pseudomonas_E_iridis_S13_bc10__testmultiplegenomes.RAST.CDS.2035

41. 6-methyl-trans-hept-2-enoyl-ACPNAD+ oxidoreductase (A-specific) (EAR6M7x)
   6-methyl-trans-hept-2-enoyl-ACP + proton + Nicotinamide adenine dinucleotide - reduced => 6-methyl-heptanoyl-ACP + Nicotinamide adenine dinucleotide  (cytosol)
   Genes: Pseudomonas_E_iridis_S13_bc10__testmultiplegenomes.RAST.CDS.2035

42. 8-methyl-trans-non-2-enoyl-ACPNAD+ oxidoreductase (A-specific) (EAR8M9x)
   8-methyl-trans-non-2-enoyl-ACP + proton + Nicotinamide adenine dinucleotide - reduced => 8-methyl-nonanoyl-ACP + Nicotinamide adenine dinucleotide  (cytosol)
   Genes: Pseudomonas_E_iridis_S13_bc10__testmultiplegenomes.RAST.CDS.2035

43. 3-hydroxyacyl-CoA dehydratase (3-hydroxyisobutyryl-CoA) (ECOAH12), EC 4.2.1.17
   2-Methylprop-2-enoyl-CoA + Water => (S)-3-Hydroxyisobutyryl-CoA  (cytosol)
   Genes: Pseudomonas_E_iridis_S13_bc10__testmultiplegenomes.RAST.CDS.4206 or Pseudomonas_E_iridis_S13_bc10__testmultiplegenomes.RAST.CDS.2694 or Pseudomonas_E_iridis_S13_bc10__testmultiplegenomes.RAST.CDS.616 or Pseudomonas_E_iridis_S13_bc10__testmultiplegenomes.RAST.CDS.25 or Pseudomonas_E_iridis_S13_bc10__testmultiplegenomes.RAST.CDS.821

44. 3-hydroxyacyl-CoA dehydratase (3-hydroxytetradecanoyl-CoA) (ECOAH6), EC 4.2.1.17, 4.2.1.74
   (S)-3-Hydroxytetradecanoyl-CoA <=> Water + trans-Tetradec-2-enoyl-CoA  (cytosol)
   Genes: (Pseudomonas_E_iridis_S13_bc10__testmultiplegenomes.RAST.CDS.2694 or Pseudomonas_E_iridis_S13_bc10__testmultiplegenomes.RAST.CDS.4206 or Pseudomonas_E_iridis_S13_bc10__testmultiplegenomes.RAST.CDS.821 or Pseudomonas_E_iridis_S13_bc10__testmultiplegenomes.RAST.CDS.25 or Pseudomonas_E_iridis_S13_bc10__testmultiplegenomes.RAST.CDS.616) or (Pseudomonas_E_iridis_S13_bc10__testmultiplegenomes.RAST.CDS.820 or Pseudomonas_E_iridis_S13_bc10__testmultiplegenomes.RAST.CDS.1563)

45. acyl-CoA dehydrogenase (tetradecanoyl-CoA) (ACOAD6f), EC 1.3.3.6, 1.3.8.7, 1.3.8.8
   Flavin adenine dinucleotide oxidized + Tetradecanoyl-CoA (n-C14:0CoA) <=> Flavin adenine dinucleotide reduced + trans-Tetradec-2-enoyl-CoA  (cytosol)
   Genes: Pseudomonas_E_iridis_S13_bc10__testmultiplegenomes.RAST.CDS.5587 or Pseudomonas_E_iridis_S13_bc10__testmultiplegenomes.RAST.CDS.3144 or Pseudomonas_E_iridis_S13_bc10__testmultiplegenomes.RAST.CDS.4245 or Pseudomonas_E_iridis_S13_bc10__testmultiplegenomes.RAST.CDS.2616 or Pseudomonas_E_iridis_S13_bc10__testmultiplegenomes.RAST.CDS.4246 or Pseudomonas_E_iridis_S13_bc10__testmultiplegenomes.RAST.CDS.837 or Pseudomonas_E_iridis_S13_bc10__testmultiplegenomes.RAST.CDS.5323 or Pseudomonas_E_iridis_S13_bc10__testmultiplegenomes.RAST.CDS.305 or Pseudomonas_E_iridis_S13_bc10__testmultiplegenomes.RAST.CDS.5324

46. 3-hydroxyacyl-CoA dehydratase (3-hydroxyhexadecanoyl-CoA) (ECOAH7), EC 4.2.1.17, 4.2.1.74
   (S)-3-Hydroxyhexadecanoyl-CoA <=> Water + trans-Hexadec-2-enoyl-CoA  (cytosol)
   Genes: (Pseudomonas_E_iridis_S13_bc10__testmultiplegenomes.RAST.CDS.25 or Pseudomonas_E_iridis_S13_bc10__testmultiplegenomes.RAST.CDS.616 or Pseudomonas_E_iridis_S13_bc10__testmultiplegenomes.RAST.CDS.821 or Pseudomonas_E_iridis_S13_bc10__testmultiplegenomes.RAST.CDS.2694 or Pseudomonas_E_iridis_S13_bc10__testmultiplegenomes.RAST.CDS.4206) or (Pseudomonas_E_iridis_S13_bc10__testmultiplegenomes.RAST.CDS.820 or Pseudomonas_E_iridis_S13_bc10__testmultiplegenomes.RAST.CDS.1563)

47. acyl-CoA dehydrogenase (hexadecanoyl-CoA) (ACOAD7f), EC 1.3.3.6, 1.3.8.7, 1.3.8.8
   Flavin adenine dinucleotide oxidized + Palmitoyl-CoA (n-C16:0CoA) <=> Flavin adenine dinucleotide reduced + trans-Hexadec-2-enoyl-CoA  (cytosol)
   Genes: Pseudomonas_E_iridis_S13_bc10__testmultiplegenomes.RAST.CDS.1562 or (Pseudomonas_E_iridis_S13_bc10__testmultiplegenomes.RAST.CDS.5324 or Pseudomonas_E_iridis_S13_bc10__testmultiplegenomes.RAST.CDS.305 or Pseudomonas_E_iridis_S13_bc10__testmultiplegenomes.RAST.CDS.5323 or Pseudomonas_E_iridis_S13_bc10__testmultiplegenomes.RAST.CDS.2616 or Pseudomonas_E_iridis_S13_bc10__testmultiplegenomes.RAST.CDS.837 or Pseudomonas_E_iridis_S13_bc10__testmultiplegenomes.RAST.CDS.4246 or Pseudomonas_E_iridis_S13_bc10__testmultiplegenomes.RAST.CDS.3144 or Pseudomonas_E_iridis_S13_bc10__testmultiplegenomes.RAST.CDS.4245 or Pseudomonas_E_iridis_S13_bc10__testmultiplegenomes.RAST.CDS.5587)

48. 2-Methylprop-2-enoyl-CoA (2-Methylbut-2-enoyl-CoA) (ECOAH9)
   2-methylcrotonoyl-CoA(4-) + Water <=> (2S,3S)-3-hydroxy-2-methylbutanoyl-CoA(4-)  (cytosol)
   Genes: Pseudomonas_E_iridis_S13_bc10__testmultiplegenomes.RAST.CDS.821 or Pseudomonas_E_iridis_S13_bc10__testmultiplegenomes.RAST.CDS.25 or Pseudomonas_E_iridis_S13_bc10__testmultiplegenomes.RAST.CDS.616 or Pseudomonas_E_iridis_S13_bc10__testmultiplegenomes.RAST.CDS.2694 or Pseudomonas_E_iridis_S13_bc10__testmultiplegenomes.RAST.CDS.4206

49. 3-hydroxyacyl-CoA dehydrogenase (2-Methylacetoacetyl-CoA) (HACD9), EC 1.1.1.178, 1.1.1.35
   (2S,3S)-3-hydroxy-2-methylbutanoyl-CoA(4-) + Nicotinamide adenine dinucleotide <=> 2-methylacetoacetyl-CoA(4-) + proton + Nicotinamide adenine dinucleotide - reduced  (cytosol)
   Genes: Pseudomonas_E_iridis_S13_bc10__testmultiplegenomes.RAST.CDS.616 or Pseudomonas_E_iridis_S13_bc10__testmultiplegenomes.RAST.CDS.4206 or Pseudomonas_E_iridis_S13_bc10__testmultiplegenomes.RAST.CDS.2694

50. Fatty-Acid- Coenzyme A Ligase (Tetradecanoate) (FACOAL140i)
   ATP + Coenzyme A + tetradecanoate (n-C14:0) => AMP + Diphosphate + Tetradecanoyl-CoA (n-C14:0CoA)  (cytosol)
   Genes: Pseudomonas_E_iridis_S13_bc10__testmultiplegenomes.RAST.CDS.281 or Pseudomonas_E_iridis_S13_bc10__testmultiplegenomes.RAST.CDS.139 or Pseudomonas_E_iridis_S13_bc10__testmultiplegenomes.RAST.CDS.1036 or Pseudomonas_E_iridis_S13_bc10__testmultiplegenomes.RAST.CDS.1607 or Pseudomonas_E_iridis_S13_bc10__testmultiplegenomes.RAST.CDS.138

51. C160 Fatty Acid Activation (FACOAL160i)
   ATP + Coenzyme A + Hexadecanoate (n-C16:0) => AMP + Palmitoyl-CoA (n-C16:0CoA) + Diphosphate  (cytosol)
   Genes: Pseudomonas_E_iridis_S13_bc10__testmultiplegenomes.RAST.CDS.1607 or Pseudomonas_E_iridis_S13_bc10__testmultiplegenomes.RAST.CDS.1036 or Pseudomonas_E_iridis_S13_bc10__testmultiplegenomes.RAST.CDS.139 or Pseudomonas_E_iridis_S13_bc10__testmultiplegenomes.RAST.CDS.281 or Pseudomonas_E_iridis_S13_bc10__testmultiplegenomes.RAST.CDS.138

52. Fatty-Acid- Coenzyme A Ligase (Hexadecenoate) (FACOAL161)
   ATP + Coenzyme A + Hexadecenoate (n-C16:1) <=> AMP + Hexadecenoyl-CoA (n-C16:1CoA) + Diphosphate  (cytosol)
   Genes: Pseudomonas_E_iridis_S13_bc10__testmultiplegenomes.RAST.CDS.1607 or Pseudomonas_E_iridis_S13_bc10__testmultiplegenomes.RAST.CDS.1036 or Pseudomonas_E_iridis_S13_bc10__testmultiplegenomes.RAST.CDS.139 or Pseudomonas_E_iridis_S13_bc10__testmultiplegenomes.RAST.CDS.281 or Pseudomonas_E_iridis_S13_bc10__testmultiplegenomes.RAST.CDS.138